AGORA2 Escherichia coli 3431: Folate metabolism
Organism: Escherichia coli 3431
29 reactions and 33 genes.

- chorismate + L-glutamine => 4-amino-4-deoxychorismate + L-glutamate in the cytosol. 4-amino-4-deoxychorismate synthase (EC 2.6.1.85), encoded by 670892.3.2014_22.peg or 670892.3.954_21.peg.
- 4-amino-4-deoxychorismate => 4-Aminobenzoate + proton + Pyruvate in the cytosol. 4-aminobenzoate synthase (EC 4.1.3.38), encoded by 670892.3.1554.peg.
- 2-Amino-4-hydroxy-6-hydroxymethyl-7,8-dihydropteridine + 4-Aminobenzoate => Dihydropteroate + Water in the cytosol. dihydropteroate synthase (EC 2.5.1.15), encoded by (WP_001043257.1 or EC3431_RS11205 or WP_000764724.1) or WP_000445231.1.
- ATP + Dihydropteroate + L-glutamate => ADP + 7,8-Dihydrofolate + proton + hydrogenphosphate in the cytosol. dihydrofolate synthase (EC 6.3.2.12), encoded by 670892.3.4262_11_19.peg.
- 7,8-Dihydrofolate + Nicotinamide adenine dinucleotide phosphate <=> Folate + Nicotinamide adenine dinucleotide phosphate - reduced in the cytosol. dihydrofolate reductase (EC 1.5.1.3), encoded by EC3431_RS19405 or (EC3431_RS07300 or WP_000624375.1).
- 7,8-Dihydrofolate + proton + Nicotinamide adenine dinucleotide phosphate - reduced <=> Nicotinamide adenine dinucleotide phosphate + 5,6,7,8-Tetrahydrofolate in the cytosol. Dihydrofolate Reductase (EC 1.5.1.3), encoded by 670892.3.3667_12.peg.
- 5-formyltetrahydrofolate(2-) + L-glutamate <=> proton + N-Formyl-L-glutamate + 5,6,7,8-Tetrahydrofolate in the cytosol. 5-Formyltetrahydrofolate:L-glutamate N-formiminotransferase, encoded by WP_000004475.1 or EC3431_RS10720.
- ATP + L-glutamate + 5,6,7,8-Tetrahydrofolate => ADP + proton + hydrogenphosphate + Tetrahydrofolyl-[Glu](2) in the cytosol. TetrahydrofolateL-glutamate gamma-ligase (ADP-forming) (EC 6.3.2.17), encoded by 670892.3.4262_11_19.peg.
- 5-Formiminotetrahydrofolate + L-glutamate <=> N-Formimidoyl-L-glutamate + proton + 5,6,7,8-Tetrahydrofolate in the cytosol. Glutamate formiminotransferase (EC 2.1.2.5) @ Glutamate formyltransferase, encoded by WP_000004475.1 or EC3431_RS10720.
- Glycine + Nicotinamide adenine dinucleotide + 5,6,7,8-Tetrahydrofolate => Carbon dioxide + 5,10-Methylenetetrahydrofolate + Nicotinamide adenine dinucleotide - reduced + Ammonium in the cytosol. Glycine Cleavage System (EC 2.1.2.10), encoded by EC3431_RS03835 or WP_001028612.1.
- 5-Methyltetrahydrofolate + Nicotinamide adenine dinucleotide phosphate <=> 2 proton + 5,10-Methylenetetrahydrofolate + Nicotinamide adenine dinucleotide phosphate - reduced in the cytosol. methylenetetrahydrofolate reductase NADPH2 (EC 1.5.1.20), encoded by WP_000007523.1 or EC3431_RS13775.
- 5,10-Methylenetetrahydrofolate + Nicotinamide adenine dinucleotide phosphate <=> 5,10-Methenyltetrahydrofolate + Nicotinamide adenine dinucleotide phosphate - reduced in the cytosol. Methylenetetrahydrofolate Dehydrogenase (NADP) (EC 1.5.1.5), encoded by EC3431_RS09605 and EC3431_RS09605.
- 5-formyltetrahydrofolate(2-) + proton <=> Water + 5,10-Methenyltetrahydrofolate in the cytosol. aminomethyltransferase, encoded by WP_001028612.1 or EC3431_RS03835.
- Water + 5,10-Methenyltetrahydrofolate <=> 10-Formyltetrahydrofolate + proton in the cytosol. Methenyltetrahydrofolate Cyclohydrolase (EC 3.5.4.9), encoded by EC3431_RS09605 and EC3431_RS09605.
- 10-Formyltetrahydrofolate + ATP + 4 L-glutamate => 10-formyltetrahydrofolate-[Glu](5) + ADP + 3 Water + proton + hydrogenphosphate in the cytosol. Folylpolyglutamate Synthetase (10Fthf) (EC 6.3.2.17), encoded by EC3431_RS04635 and EC3431_RS04635.
- 10-Formyltetrahydrofolate + Water => Formate + proton + 5,6,7,8-Tetrahydrofolate in the cytosol. formyltetrahydrofolate deformylase (EC 3.5.1.10), encoded by EC3431_RS06360 or WP_000555849.1.
- N2-Formyl-N1-(5-phospho-D-ribosyl)glycinamide + 2 proton + 5,6,7,8-Tetrahydrofolate <=> N1-(5-Phospho-D-ribosyl)glycinamide + Water + 5,10-Methenyltetrahydrofolate in the cytosol. rxn03005, encoded by WP_001028612.1 or EC3431_RS03835.
- 2-Amino-4-hydroxy-6-hydroxymethyl-7,8-dihydropteridine diphosphate + 4-Aminobenzoate => Dihydropteroate + Diphosphate in the cytosol. dihydropteroate synthase (EC 2.5.1.15), encoded by 670892.3.2791.peg.
- 7,8-dihydroneopterin 3-triphosphate(4-) + 3 Water => Dihydroneopterin + 2 proton + 3 hydrogenphosphate in the cytosol. alkaline phosphatase (Dihydroneopterin) (EC 3.1.3.1), encoded by WP_000814403.1 or EC3431_RS08760.
- Dihydroneopterin => 2-Amino-4-hydroxy-6-hydroxymethyl-7,8-dihydropteridine + glycolaldehyde in the cytosol. dihydroneopterin aldolase (EC 4.1.2.25), encoded by 670892.3.2666_7.peg.
- 2-Amino-4-hydroxy-6-hydroxymethyl-7,8-dihydropteridine + ATP => 2-Amino-4-hydroxy-6-hydroxymethyl-7,8-dihydropteridine diphosphate + AMP + proton in the cytosol. 2-amino-4-hydroxy-6-hydroxymethyldihydropteridine diphosphokinase (EC 2.7.6.3), encoded by 670892.3.3574.peg.
- meso-2,6-Diaminoheptanedioate + Water + Nicotinamide adenine dinucleotide phosphate <=> proton + L-2-Amino-6-oxopimelate + Nicotinamide adenine dinucleotide phosphate - reduced + Ammonium in the cytosol. Meso-diaminopimelate D-dehydrogenase (EC 1.4.1.16), encoded by 670892.3.4813.peg.
- 7,8-dihydroneopterin 3-triphosphate(4-) + Water => Dihydroneopterin monophosphate + proton + Diphosphate in the cytosol. Dihydroneopterin triphosphate pyrophosphatase (EC 3.6.1.-), no gene assigned.
- Dihydroneopterin monophosphate + Water => Dihydroneopterin + hydrogenphosphate in the cytosol. Dihydroneopterin monophosphate dephosphorylase (EC 3.6.1.-), no gene assigned.
- 5-formyltetrahydrofolate(2-) + ATP => ADP + 5,10-Methenyltetrahydrofolate + hydrogenphosphate in the cytosol. 5-Formethyltetrahydrofolate Cyclo-Ligase (EC 6.3.3.2), encoded by WP_000192748.1 or EC3431_RS01540.
- GTP + Water => Formamidopyrimidine nucleoside triphosphate in the cytosol. GTP 7, 8-8, 9-Dihydrolase (EC 3.5.4.16), encoded by EC3431_RS05500 or (EC3431_RS17365 or WP_001065718.1).
- Formamidopyrimidine nucleoside triphosphate + Water => 2,5-Diaminopyrimidine nucleoside triphosphate + Formate + proton in the cytosol. Formamidopyrimidine Nucleoside Triphosphate 7, 8-8, 9-Dihydrolase (EC 3.5.4.16), encoded by EC3431_RS05500 or (WP_001065718.1 or EC3431_RS17365).
- 2,5-Diaminopyrimidine nucleoside triphosphate => 2,5-Diamino-6-(5-triphosphoryl-3,4-trihydroxy-2-oxopentyl)- amino-4-oxopyrimidine in the cytosol. GTP 7, 8-8, 9-Dihydrolase (EC 3.5.4.16), encoded by EC3431_RS05500 or (WP_001065718.1 or EC3431_RS17365).
- 7,8-dihydroneopterin 3-triphosphate(4-) + Water => 2,5-Diamino-6-(5-triphosphoryl-3,4-trihydroxy-2-oxopentyl)- amino-4-oxopyrimidine in the cytosol. 2-Amino-4-Hydroxy-6- (Erythro-1, 2, 3-Trihydroxypropyl) Dihydropteridine Triphosphate 7, 8-8, 9-Dihydrolase (EC 3.5.4.16), encoded by EC3431_RS05500 or (WP_001065718.1 or EC3431_RS17365).

Genes: WP_000004475.1, EC3431_RS10720, 670892.3.1554.peg, 670892.3.2014_22.peg, 670892.3.954_21.peg, WP_000814403.1, EC3431_RS08760, 670892.3.4813.peg, EC3431_RS19405, EC3431_RS07300, WP_000624375.1, 670892.3.3667_12.peg, 670892.3.4262_11_19.peg, 670892.3.2666_7.peg, WP_001043257.1, EC3431_RS11205, WP_000764724.1, WP_000445231.1, 670892.3.2791.peg, WP_001028612.1, EC3431_RS03835, EC3431_RS04635, WP_000192748.1, EC3431_RS01540, EC3431_RS06360, WP_000555849.1, 670892.3.3574.peg, WP_000007523.1, EC3431_RS13775, EC3431_RS09605, EC3431_RS05500, EC3431_RS17365, WP_001065718.1